Glycine, serine, alanine, and threonine metabolism in Escherichia coli P0304777 1
Subsystem of AGORA2 Escherichia coli P0304777 1, a genome-scale metabolic model of Escherichia coli P0304777 1, version 2.01. It holds 22 reactions and 28 genes.

1. Aminoacetone:Oxygen Oxidoreductase (Deaminating) (Flavin-Containing) (AACTOOR), EC 1.4.3.21, 1.4.3.4, 1.4.3.6
   ammonioacetone + H2O + O2 → Hydrogen peroxide + methylglyoxal + Ammonium  (cytosol)
   Genes: ECP03047771_RS06885

2. aspartate kinase, irreversible (ASPKi)
   L-aspartate + ATP → 4-Phospho-L-aspartate + ADP  (cytosol)
   Genes: 1116163.3.4389.peg or 1116163.3.4486.peg or 1116163.3.4876.peg

3. aspartate-semialdehyde dehydrogenase (ASAD), EC 1.2.1.11
   L-Aspartate 4-semialdehyde + NADP+ + phosphate ⇌ 4-Phospho-L-aspartate + H+ + NADPH  (cytosol)
   Genes: 1116163.3.2567_2.peg or 1116163.3.3776_2.peg

4. choline dehydrogenase (CHOLD), EC 1.1.1.-, 1.1.1.1
   Choline + NAD+ → betaine aldehyde + H+ + NADH  (cytosol)
   Genes: ECP03047771_RS01275

5. betaine-aldehyde dehydrogenase (BETALDHx), EC 1.2.1.8
   betaine aldehyde + H2O + NAD+ → glycine betaine + 2 H+ + NADH  (cytosol)
   Genes: ECP03047771_RS01280

6. betaine-aldehyde dehydrogenase (BETALDHy), EC 1.2.1.8
   betaine aldehyde + H2O + NADP+ → glycine betaine + 2 H+ + NADPH  (cytosol)
   Genes: ECP03047771_RS01280

7. homoserine dehydrogenase (NADH) (HSDx), EC 1.1.1.3
   L-homoserine + NAD+ ⇌ L-Aspartate 4-semialdehyde + H+ + NADH  (cytosol)
   Genes: 1116163.3.4389_1.peg or 1116163.3.4876_1.peg

8. homoserine dehydrogenase (NADPH) (HSDy), EC 1.1.1.3
   L-homoserine + NADP+ ⇌ L-Aspartate 4-semialdehyde + H+ + NADPH  (cytosol)
   Genes: 1116163.3.4389.peg or 1116163.3.4876.peg

9. homoserine kinase (HSK), EC 2.7.1.39
   ATP + L-homoserine → ADP + H+ + O-phosphonato-L-homoserine(2-)  (cytosol)
   Genes: 1116163.3.4877_6.peg

10. Threonine Synthase (THRS), EC 4.2.3.1
   H2O + O-phosphonato-L-homoserine(2-) → phosphate + L-threonine  (cytosol)
   Genes: 1116163.3.4878.peg

11. Threonine aldolase (THRAi)
   L-threonine → Acetaldehyde + Glycine  (cytosol)
   Genes: 1116163.3.751.peg

12. glycine-cleavage complex (GCCa), EC 1.4.4.2
   Glycine + H+ + Lipoylprotein → S-Aminomethyldihydrolipoylprotein + CO2  (cytosol)
   Genes: ECP03047771_RS16220

13. glycine cleavage complex (GCCb), EC 2.1.2.10
   S-Aminomethyldihydrolipoylprotein + 5,6,7,8-Tetrahydrofolate → Dihydrolipolprotein + 5,10-Methylenetetrahydrofolate + Ammonium  (cytosol)
   Genes: ECP03047771_RS16230 and ECP03047771_RS16225

14. glycine-cleavage complex (GCCc), EC 1.8.1.4
   Dihydrolipolprotein + NAD+ → H+ + Lipoylprotein + NADH  (cytosol)
   Genes: ECP03047771_RS25140 or (ECP03047771_RS16220 and ECP03047771_RS16225) or unknown genes and ECP03047771_RS16225)

15. Glycine Hydroxymethyltransferase, Reversible (GHMT2r), EC 2.1.2.1
   L-serine + 5,6,7,8-Tetrahydrofolate ⇌ Glycine + H2O + 5,10-Methylenetetrahydrofolate  (cytosol)
   Genes: 1116163.3.2785.peg

16. glycine C-acetyltransferase (GLYAT), EC 2.3.1.29
   Acetyl-CoA + Glycine ⇌ L-2-amino-3-oxobutanoic acid + CoA  (cytosol)
   Genes: 1116163.3.3315_5.peg or 1116163.3.4000_4.peg

17. L-threonine dehydrogenase (THRD), EC 1.1.1.103
   NAD+ + L-threonine → L-2-amino-3-oxobutanoic acid + H+ + NADH  (cytosol)
   Genes: 1116163.3.3999.peg

18. L-Threonine Deaminase (THRD_L), EC 4.3.1.19
   L-threonine → 2-Oxobutanoate + Ammonium  (cytosol)
   Genes: 1116163.3.3468_2.peg or 1116163.3.4212_3.peg

19. 3-Phospho-D-glycerateNAD+ 2-oxidoreductase (PGCDr), EC 1.1.1.95
   3-Phospho-D-glycerate + NAD+ ⇌ 3-phosphonatooxypyruvate(3-) + H+ + NADH  (cytosol)
   Genes: 1116163.3.919.peg

20. Phosphoserine Transaminase (PSERT), EC 2.6.1.52
   3-phosphonatooxypyruvate(3-) + L-glutamate → 2-Oxoglutarate + O-Phospho-L-serine  (cytosol)
   Genes: 1116163.3.790_2.peg

21. Phosphoserine Phosphatase (L-Serine) (PSP_L), EC 3.1.3.3
   H2O + O-Phospho-L-serine → phosphate + L-serine  (cytosol)
   Genes: 1116163.3.2794_6.peg or 1116163.3.4859_4.peg

22. d_Serine deaminase (SERD_D), EC 4.3.1.18
   D-serine → Ammonium + Pyruvate  (cytosol)
   Genes: ECP03047771_RS13085

Genes: ECP03047771_RS06885, 1116163.3.2567_2.peg, 1116163.3.3776_2.peg, 1116163.3.4389.peg, 1116163.3.4486.peg, 1116163.3.4876.peg, ECP03047771_RS01280, ECP03047771_RS01275, ECP03047771_RS16220, ECP03047771_RS16230, ECP03047771_RS16225, ECP03047771_RS25140, 1116163.3.2785.peg, 1116163.3.3315_5.peg, 1116163.3.4000_4.peg, 1116163.3.4389_1.peg, 1116163.3.4876_1.peg, 1116163.3.4877_6.peg, 1116163.3.919.peg, 1116163.3.790_2.peg, 1116163.3.2794_6.peg, 1116163.3.4859_4.peg, ECP03047771_RS13085, 1116163.3.751.peg, 1116163.3.3999.peg, 1116163.3.3468_2.peg, 1116163.3.4212_3.peg, 1116163.3.4878.peg